Path2Models BMID000000142522: Zeatin biosynthesis
Organism: Coprococcus catus GD/7
1 reaction and 1 gene.
The model assigns no subsystems; reactions are grouped by the KEGG pathway of their KEGG reaction, so a group may be only a fragment of its pathway. Arrows are two-way because the pipeline did not curate directions.

- Dimethylallyl diphosphate + polynucleotide <=> diphosphate(3-) + tRNA containing 6-isopentenyladenosine in the intracellular. delta2-isopentenyl-diphosphate:tRNA isopentenyltransferase (EC 2.5.1.75, 2.5.1.8), encoded by CC1_18010.